De Novo Triacylglycerol Biosynthesis TG(22:0/22:5(7Z,10Z,13Z,16Z,19Z)/22:2(13Z,16Z)) (SMP0020041, PW020916)

Organism: Homo sapiens
Category: Metabolite Pathway / Metabolic

Summary
A triglyceride (TG, triacylglycerol, TAG, or triacylglyceride) is an ester derived from glycerol and three fatty acids. Triglycerides are the main constituents of body fat in humans and other animals, as well as vegetable fat. They are also present in the blood to enable the bidirectional transference of adipose fat and blood glucose from the liver, and are a major component of human skin oils. (Wikipedia) De novo biosynthesis of triglycerides is also known as the phosphatidic acid pathway, and it is mainly associated with the liver and adipose tissue. All membrane-localized enzymes are coloured dark green in the image. First, dihydroxyacetone phosphate (or glycerone phosphate) from glycolysis is used by the cytosolic enzyme glycerol-3-phosphate dehydrogenase [NAD(+)] to synthesize sn-glycerol 3-phosphate. Second, the mitochondrial outer membrane enzyme glycerol-3-phosphate acyltransferase esterifies an acyl-group to the sn-1 position of sn-glycerol 3-phosphate to form 1-acyl-sn-glycerol 3-phosphate (lysophosphatidic acid or LPA). The next three steps are localized to the endoplasmic reticulum membrane. The enzyme 1-acyl-sn-glycerol-3-phosphate acyltransferase converts LPA into phosphatidic acid (1,2-diacyl-sn-glycerol 3-phosphate) by esterifying an acyl-group to the sn-2 position of the glycerol backbone. Next, magnesium-dependent phosphatidate phosphatase catalyzes the conversion of phosphatidic acid into diacylglycerol. Last, the enzyme diacylglycerol O-acyltransferase synthesizes triacylglycerol from diacylglycerol and a fatty acyl-CoA.

Steps
1. NADH + Dihydroxyacetone phosphate + Hydrogen Ion => NAD + Glycerol 3-phosphate; catalyst: Glycerol-3-phosphate dehydrogenase [NAD(+)], cytoplasmic (GPD1)
2. Docosanoyl-CoA + Glycerol 3-phosphate => Coenzyme A + LPA(22:0/0:0); catalyst: Glycerol-3-phosphate acyltransferase 1, mitochondrial (GPAM)
3. Clupanodonoyl-CoA + LPA(22:0/0:0) => Coenzyme A + PA(22:0/22:5(7Z,10Z,13Z,16Z,19Z)); catalyst: 1-acyl-sn-glycerol-3-phosphate acyltransferase alpha (AGPAT1)
4. Water + PA(22:0/22:5(7Z,10Z,13Z,16Z,19Z)) => DG(22:0/22:5(7Z,10Z,13Z,16Z,19Z)/0:0) + Phosphate; catalyst: Phosphatidate phosphatase LPIN1 (LPIN1)
5. DG(22:0/22:5(7Z,10Z,13Z,16Z,19Z)/0:0) + Docosadienoyl-CoA => Coenzyme A + TG(22:0/22:5(7Z,10Z,13Z,16Z,19Z)/22:2(13Z,16Z)); catalyst: Diacylglycerol O-acyltransferase 1 (DGAT1)

Linked pathways
Glycolysis via Dihydroxyacetone phosphate

Proteins
Glycerol-3-phosphate acyltransferase 1, mitochondrial (GPAM, Q9HCL2); Glycerol-3-phosphate dehydrogenase [NAD(+)], cytoplasmic (GPD1, P21695); 1-acyl-sn-glycerol-3-phosphate acyltransferase alpha (AGPAT1, Q99943); Diacylglycerol O-acyltransferase 1 (DGAT1, O75907); Phosphatidate phosphatase LPIN1 (LPIN1, Q14693)

Metabolites
Clupanodonoyl-CoA; Coenzyme A; DG(22:0/22:5(7Z,10Z,13Z,16Z,19Z)/0:0); Dihydroxyacetone phosphate; Docosadienoyl-CoA; Docosanoyl-CoA; Glycerol 3-phosphate; Hydrogen Ion; LPA(22:0/0:0); NAD; NADH; PA(22:0/22:5(7Z,10Z,13Z,16Z,19Z)); Phosphate; TG(22:0/22:5(7Z,10Z,13Z,16Z,19Z)/22:2(13Z,16Z)); Water

References
PMID 18238778, PMID 21873652, PMID 16214399, PMID 8944226, PMID 24549054, PMID 7772607, PMID 14702039, PMID 17974005